One subsystem of AGORA2 Lactobacillus gasseri CECT 5714, a genome-scale metabolic model of Lactobacillus gasseri CECT 5714, version 2.01: 3 reactions and 7 genes.
Reactions are grouped by the subsystem they have in other AGORA2 strains.

1. Trimetaphosphate hydrolase
   H2O + Trimetaphosphate <-> H+ + triphosphate(5-)  (cytoplasm)
   Genes: WP_003651323.1

2. triphosphoribosyl-dephospho-CoA synthase
   ATP + Dephospho-CoA + H+ <-> Adenine + 2-(5-triphosphoribosyl)-3-dephospho-CoA  (cytoplasm)
   Genes: A131_RS00145 or WP_003647066.1 or WP_035422994.1 or A131_RS07680 or A131_RS00170

3. Peptide-methionine thioredoxin-disulfide S-oxidoreductase
   H2O + Peptide-L-methionine + Oxidized thioredoxin <-> Peptide-L-methionine (R)-S-oxide + Reduced thioredoxin  (cytoplasm)
   Genes: A131_RS07100

Genes: WP_003651323.1, A131_RS00145, WP_003647066.1, WP_035422994.1, A131_RS07680, A131_RS00170, A131_RS07100

Subsystem: Others